SRR9206179.asm1 (Gibbons-Lab/2021_microbiome_course_data): Alginate biosynthesis
Organism: an organism or community that the file does not name
4 reactions and 2 genes.
The model file names no subsystems; reactions are grouped by the subsystem or pathway that their identifiers have in BiGG, VMH, KEGG or MetaCyc, so a group may be only a fragment of its pathway.

1. GDP mannose 6 dehydrogenase
   GDP-D-mannose + H2O + 2 NAD+ => GDP D mannuronate + 3 H+ + 2 NADH  (cytosol)
   Genes: k141_20_249

2. Prealginate biosynthesis from KT2440
   5 GDP D mannuronate [cytosol] + H2O [cytosol] => 5 GDP [cytosol] + 5 H+ [periplasm] + Prealginate KT2440 beta 1 4 linked copolymers of beta D mannuronic acid 5 units [periplasm]

3. O Acetylation of Alginate  5 units   acetyl coa dependent
   5 Acetyl-CoA [cytosol] + Prealginate KT2440 beta 1 4 linked copolymers of beta D mannuronic acid 5 units [periplasm] => Alginate 5 units of D mannuronate completelly acetylated [periplasm] + 5 CoA [cytosol]
   Genes: k141_109_7

4. Alginate secretion  AlgE dependent
   Alginate 5 units of D mannuronate completelly acetylated [periplasm] => Alginate 5 units of D mannuronate completelly acetylated [extracellular space]

Genes: k141_109_7, k141_20_249